De Novo Triacylglycerol Biosynthesis TG(18:2(9Z,12Z)/18:3(9Z,12Z,15Z)/22:4(7Z,10Z,13Z,16Z)) (SMP0075434, PW076450)

Organism: Bos taurus
Category: Metabolic

Description
A triglyceride (TG, triacylglycerol, TAG, or triacylglyceride) is an ester derived from glycerol and three fatty acids. Triglycerides are the main constituents of body fat in humans and other animals, as well as vegetable fat. They are also present in the blood to enable the bidirectional transference of adipose fat and blood glucose from the liver, and are a major component of human skin oils (Wikipedia). De novo biosynthesis of triglycerides is also known as the phosphatidic acid pathway, and it is mainly associated with the liver and adipose tissue. All membrane-localized enzymes are coloured dark green in the image. First, dihydroxyacetone phosphate (or glycerone phosphate) from glycolysis is used by the cytosolic enzyme glycerol-3-phosphate dehydrogenase [NAD(+)] to synthesize sn-glycerol 3-phosphate. Second, the mitochondrial outer membrane enzyme glycerol-3-phosphate acyltransferase esterifies an acyl-group to the sn-1 position of sn-glycerol 3-phosphate to form 1-acyl-sn-glycerol 3-phosphate (lysophosphatidic acid or LPA). The next three steps are localized to the endoplasmic reticulum membrane. The enzyme 1-acyl-sn-glycerol-3-phosphate acyltransferase converts LPA into phosphatidic acid (1,2-diacyl-sn-glycerol 3-phosphate) by esterifying an acyl-group to the sn-2 position of the glycerol backbone. Next, magnesium-dependent phosphatidate phosphatase catalyzes the conversion of phosphatidic acid into diacylglycerol. Last, the enzyme diacylglycerol O-acyltransferase synthesizes triacylglycerol from diacylglycerol and a fatty acyl-CoA.

Steps
1. NADH + Dihydroxyacetone phosphate + Hydrogen Ion => NAD + Glycerol 3-phosphate; enzyme: Glycerol-3-phosphate dehydrogenase [NAD(+)], cytoplasmic (GPD1)
2. Linoleoyl-CoA + Glycerol 3-phosphate => Coenzyme A + LPA(18:2(9Z,12Z)/0:0); enzyme: Dihydroxyacetone phosphate acyltransferase (GNPAT)
3. Transport: LPA(18:2(9Z,12Z)/0:0) [Mitochondrial Outer Membrane] => LPA(18:2(9Z,12Z)/0:0) [Endoplasmic Reticulum Membrane]
4. alpha-Linolenoyl-CoA + LPA(18:2(9Z,12Z)/0:0) => Coenzyme A + PA(18:2(9Z,12Z)/18:3(9Z,12Z,15Z)); enzyme: 1-acyl-sn-glycerol-3-phosphate acyltransferase alpha (AGPAT1)
5. PA(18:2(9Z,12Z)/18:3(9Z,12Z,15Z)) + Water => DG(18:2(9Z,12Z)/18:3(9Z,12Z,15Z)/0:0) + Phosphate; enzyme: Lipin 1 (LPIN1)
6. DG(18:2(9Z,12Z)/18:3(9Z,12Z,15Z)/0:0) + Adrenoyl-CoA => Coenzyme A + TG(18:2(9Z,12Z)/18:3(9Z,12Z,15Z)/22:4(7Z,10Z,13Z,16Z)); enzyme: Diacylglycerol O-acyltransferase 1 (DGAT1)

Linked pathways
Glycolysis via Dihydroxyacetone phosphate

Proteins
Glycerol-3-phosphate dehydrogenase [NAD(+)], cytoplasmic (GPD1, Q5EA88); Dihydroxyacetone phosphate acyltransferase (GNPAT, A4IF87); Lipin 1 (LPIN1, E1BPE8); Diacylglycerol O-acyltransferase 1 (DGAT1, Q8MK44); 1-acyl-sn-glycerol-3-phosphate acyltransferase alpha (AGPAT1, Q95JH2)

Metabolites
Adrenoyl-CoA; Coenzyme A; DG(18:2(9Z,12Z)/18:3(9Z,12Z,15Z)/0:0); Dihydroxyacetone phosphate; Glycerol 3-phosphate; Hydrogen Ion; LPA(18:2(9Z,12Z)/0:0); Linoleoyl-CoA; NAD; NADH; PA(18:2(9Z,12Z)/18:3(9Z,12Z,15Z)); Phosphate; TG(18:2(9Z,12Z)/18:3(9Z,12Z,15Z)/22:4(7Z,10Z,13Z,16Z)); Water; alpha-Linolenoyl-CoA